L-proline biosynthesis I (from L-glutamate) in an organism or community that the file does not name
Subsystem of Core_model_1_0_0_alpha (Subasree514/Flux_Simulations), a genome-scale metabolic model of an organism or community that the file does not name. It holds 6 reactions.

1. GLUTKIN-RXN:Glutamate 5-kinase (GLUTKIN_RXN_c), EC 2.7.2.11
   ATP + L-Glutamate → L-GLUTAMATE-5-P + ADP  (cytoplasm)

2. GLUTSEMIALDEHYDROG-RXN (GLUTSEMIALDEHYDROG_RXN_c), EC 1.2.1.41
   H+ + NADPH + L-GLUTAMATE-5-P → Pi + L-GLUTAMATE-GAMMA-SEMIALDEHYDE_c + NADP  (cytoplasm)

3. SPONTPRO-RXN:NIL (SPONTPRO_RXN_c)
   L-GLUTAMATE-GAMMA-SEMIALDEHYDE_c ⇌ L-DELTA1-PYRROLINE-5-CARBOXYLATE_c + H2O  (cytoplasm)

4. PYRROLINECARBREDUCT-RXN:Pyrroline-5-carboxylate reductase (PYRROLINECARBREDUCT_RXN_NADP_c), EC 1.5.1.2
   H+ + NADPH + L-DELTA1-PYRROLINE-5-CARBOXYLATE_c → NADP + L-Proline  (cytoplasm)

5. PYRROLINECARBREDUCT-RXN:Pyrroline-5-carboxylate reductase (PYRROLINECARBREDUCT_RXN_NAD_c), EC 1.5.1.2
   H+ + NADH + L-DELTA1-PYRROLINE-5-CARBOXYLATE_c → NAD + L-Proline  (cytoplasm)

6. SPONTPRO-RXN:NIL (SPONTPRO_RXN_m)
   L GLUTAMATE GAMMA SEMIALDEHYDE ⇌ H+ + L-DELTA-PYRROLINE_5-CARBOXYLATE + H2O  (mitochondrion)